AGORA2 Lactobacillus crispatus MV 1A US: Tryptophan metabolism
Organism: Lactobacillus crispatus MV 1A US
6 reactions and 6 genes.
Reactions are grouped by the subsystem they have in other AGORA2 strains.

reaction | equation | compartment | EC | gene rule | PMID
5-Hydroxy-L-Tryptophan Decarboxy-Lyase | 5-hydroxy-L-tryptophan + H+ => CO2 + Serotonin | cytoplasm | 4.1.1.28 | HMPREF0507_RS03150 or WP_005719953.1 | -
5-Hydroxykynurenamine Decarboxy-Lyase | 5-hydroxykynurenine + H+ => 5-Hydroxykynurenamine + CO2 | cytoplasm | 4.1.1.28 | HMPREF0507_RS03150 or WP_005719953.1 | -
Acetyl Coenzyme A C-Acetyltransferase | 2 Acetyl-CoA <=> Acetoacetyl-CoA + CoA | cytoplasm | 2.3.1.9 | HMPREF0507_RS01970 or WP_035458980.1 or HMPREF0507_RS01970 | -
5-(2-Formylethyl)-4,6-dihydroxypicolinate: NADP+ Oxidoreductase | 5-(beta-Formylethyl)-4,6-dihydroxypicolinate + H2O + NADP+ <=> 5-(beta-Carboxyethyl)-4,6-dihydroxypicolinate + 2 H+ + NADPH | cytoplasm | - | HMPREF0507_RS00450 or WP_005718906.1 | -
5-(2-Formylethyl)-4,6-dihydroxypicolinate: NAD+ Oxidoreductase | 5-(beta-Formylethyl)-4,6-dihydroxypicolinate + H2O + NAD+ <=> 5-(beta-Carboxyethyl)-4,6-dihydroxypicolinate + 2 H+ + NADH | cytoplasm | - | HMPREF0507_RS00450 or WP_005718906.1 | -
L-Tryptophan Decarboxy-Lyase | H+ + L-tryptophan => CO2 + Tryptamine | cytoplasm | 4.1.1.28 | HMPREF0507_RS03150 or WP_005719953.1 | -